Riboflavin metabolism in Mesorhizobium australicum (strain LMG 24608 / HAMBI 3006 / WSM2073)
Subsystem of Path2Models BMID000000142182, a genome-scale metabolic model of Mesorhizobium australicum (strain LMG 24608 / HAMBI 3006 / WSM2073). It holds 13 reactions and 9 genes.
The model assigns no subsystems; reactions are grouped by the KEGG pathway of their KEGG reaction, so a group may be only a fragment of its pathway. Arrows are two-way because the pipeline did not curate directions.

- H(+) + ATP + flavin mononucleotide <-> diphosphate(3-) + FAD in the intracellular. ATP:FMN adenylyltransferase (EC 2.7.7.2), encoded by MESAU_RS22705. KEGG R00161.
- 3 H2O + GTP <-> 2 H(+) + diphosphate(3-) + formate + 2,5-diamino-4-hydroxy-6-(5-phosphonatoribosylamino)pyrimidine(3-) in the intracellular. GTP 7,8-8,9-dihydrolase (diphosphate-forming) (EC 3.5.4.25), encoded by ribB. KEGG R00425.
- H(+) + H2O + 2,5-diamino-4-hydroxy-6-(5-phosphonatoribosylamino)pyrimidine(3-) <-> NH4(+) + 5-amino-6-(5-phospho-D-ribosylamino)uracil in the intracellular. 2,5-Diamino-6-hydroxy-4-(5-phosphoribosylamino)-pyrimidine 2-aminohydrolase (EC 3.5.4.26), encoded by ribD. KEGG R03459.
- H(+) + 5-amino-6-(5-phospho-D-ribosylamino)uracil + NADPH <-> 5-amino-6-(5-phospho-D-ribitylamino)uracil + NADP(+) in the intracellular. 5-amino-6-(5-phosphoribitylamino)uracil:NADP+ 1'-oxidoreductase (EC 1.1.1.193), encoded by ribD. KEGG R03458.
- 2 H(+) + flavin mononucleotide + NADPH <-> FMNH2 + NADP(+) in the intracellular. FMNH2:NADP+ oxidoreductase (EC 1.5.1.-, 1.5.1.29, 1.5.1.38, 1.5.1.39), encoded by msuE. KEGG R05706.
- 5,6-dimethylbenzimidazole + H2O + D-erythrose 4-phosphate(2-) <-> FMNH2 + dioxygen in the intracellular. R09083 (EC 1.14.99.40), encoded by Mesau_05126. KEGG R09083.
- 2 H(+) + NADH(2-) + flavin mononucleotide <-> FMNH2 + NAD(+) in the intracellular. FMNH2:NAD+ oxidoreductase (EC 1.5.1.-, 1.5.1.29, 1.5.1.39, 1.5.1.41, 1.5.1.42), encoded by msuE. KEGG R05705.
- H(+) + 1-deoxy-L-glycero-tetrulose 4-phosphate + formate <-> D-ribulose 5-phosphate(2-) in the intracellular. D-ribulose 5-phosphate formate-lyase (L-3,4-dihydroxybutan-2-one 4-phosphate-forming) (EC 4.1.99.12), encoded by ribB. KEGG R07281.
- H2O + flavin mononucleotide <-> riboflavin + phosphate in the intracellular. riboflavin-5-phosphate phosphohydrolase (acid optimum) (EC 3.1.3.-, 3.1.3.2), encoded by MESAU_RS10760. KEGG R00548.
- H(+) + flavin mononucleotide + ADP <-> riboflavin + ATP in the intracellular. ATP:riboflavin 5'-phosphotransferase (EC 2.7.1.26), encoded by MESAU_RS22705. KEGG R00549.
- H(+) + riboflavin + 5-amino-6-(D-ribitylamino)uracil <-> H(+) + 2 6,7-dimethyl-8-(1-D-ribityl)lumazine in the intracellular. 6,7-Dimethyl-8-(1-D-ribityl)lumazine:6,7-dimethyl-8-(1-D-ribityl)lumazine 2,3-butanediyltransferase (EC 2.5.1.9), encoded by MESAU_RS22100. KEGG R00066.
- H(+) + 6,7-dimethyl-8-(1-D-ribityl)lumazine + 2 H2O + phosphate <-> H(+) + 1-deoxy-L-glycero-tetrulose 4-phosphate + 5-amino-6-(D-ribitylamino)uracil in the intracellular. 5-amino-6-(D-ribitylamino)uracil butanedionetransferase (EC 2.5.1.78, 2.5.1.9), encoded by ribH or MESAU_RS25720. KEGG R04457.
- H(+) + CDP + flavin mononucleotide <-> riboflavin + CTP(3-) in the intracellular. CTP:riboflavin 5'-phosphotransferase (EC 2.7.1.161), encoded by MESAU_RS22705. KEGG R08574.

Genes: ribB, MESAU_RS22705, MESAU_RS10760, ribD, ribH, MESAU_RS25720, MESAU_RS22100, msuE, Mesau_05126